Methane metabolism in Furfurilactobacillus rossiae DSM 15814
Subsystem of Lactobacillus rossiae DSM 15814 (Tjmoutinho/Lactobacillus), a genome-scale metabolic model of Furfurilactobacillus rossiae DSM 15814. It holds 3 reactions and 4 genes.
The model file names no subsystems; reactions are grouped by the subsystem or pathway that their identifiers have in BiGG, VMH, KEGG or MetaCyc, so a group may be only a fragment of its pathway.

reaction | equation | compartment | EC | gene rule | PMID
D-arabino-hex-3-ulose-6-phosphate isomerase | D-arabino-6-Phospho-hex-3-ulose ⇌ D-fructose-6-phosphate | cytosol | 5.3.1.27 | 1114972_._3_._peg_._2154 | -
ATP:D-fructose-6-phosphate 1-phosphotransferase | ATP + D-fructose-6-phosphate ⇌ ADP + H+ + D-fructose-1,6-bisphosphate | cytosol | 2.7.1.11 | 1114972_._3_._peg_._1565 or 1114972_._3_._peg_._185 | -
D-Fructose-1,6-bisphosphate 1-phosphohydrolase | H2O + D-fructose-1,6-bisphosphate → Phosphate + D-fructose-6-phosphate | cytosol | 3.1.3.11 | 1114972_._3_._peg_._1138 | -